D-Amino acid metabolism - Brucella melitensis NI
KEGG pathway bmw00470
Organism: Brucella melitensis NI (Prokaryotes > Bacteria > Alphaproteobacteria > Brucella)
The steps and any description are KEGG's general ones. This genome's genes are matched to them by orthology.
Class: Metabolism > Metabolism of other amino acids

[Hydroxyproline degradation, trans-4-hydroxy-L-proline => 2-oxoglutarate (module M00948, partly present)]
1. Hydroxyproline <=> cis-4-Hydroxy-D-proline (R03296, EC 5.1.1.8). Catalysed by 4-hydroxyproline epimerase: BMNI_I1714.
2. cis-4-Hydroxy-D-proline => 1-Pyrroline-4-hydroxy-2-carboxylate. Reaction R11428. No gene is listed for this step.
3. 1-Pyrroline-4-hydroxy-2-carboxylate => 2,5-Dioxopentanoate. 1-Pyrroline-4-hydroxy-2-carboxylate + H2O <=> 2,5-Dioxopentanoate + Ammonia (R02280, EC 3.5.4.22). Catalysed by 1-pyrroline-4-hydroxy-2-carboxylate deaminase: BMNI_II0228.
4. 2,5-Dioxopentanoate => 2-Oxoglutarate. Reaction R00264. No gene is listed for this step.

[Further reactions]
  D-Ornithine <=> 5-Amino-2-oxopentanoic acid. D-Ornithine + 2-Oxo acid <=> 5-Amino-2-oxopentanoic acid + D-Amino acid (R02459, EC 2.6.1.21). Catalysed by D-alanine transaminase: BMNI_II0873.
  D-Arginine <=> 5-Guanidino-2-oxopentanoate. D-Arginine + 2-Oxo acid <=> 5-Guanidino-2-oxopentanoate + D-Amino acid (R02924, EC 2.6.1.21). Catalysed by D-alanine transaminase: BMNI_II0873.
  L-Alanine <=> D-Alanine (R00401, EC 5.1.1.1). Catalysed by alanine racemase: BMNI_II0859.
  D-Alanine <=> Pyruvate. D-Alanine + 2-Oxoglutarate <=> Pyruvate + D-Glutamate (R01148, EC 2.6.1.21). Catalysed by D-alanine transaminase: BMNI_II0873.
  D-Alanine => D-Alanyl-D-alanine. ATP + 2 D-Alanine <=> ADP + Orthophosphate + D-Alanyl-D-alanine (R01150, EC 6.3.2.4). Catalysed by D-alanine-D-alanine ligase: BMNI_I1381, BMNI_I1234.
  D-Alanine <=> Pyruvate. D-Amino acid + Pyruvate <=> 2-Oxo acid + D-Alanine (R01344, EC 2.6.1.21). Catalysed by D-alanine transaminase: BMNI_II0873.
  D-Glutamine => D-Glutamate. D-Glutamine + H2O <=> D-Glutamate + Ammonia (R01579, EC 3.5.1.2). Catalysed by glutaminase: BMNI_II0322; phosphoribosylformylglycinamidine synthase subunit PurQ / glutaminase: BMNI_I0828.
  D-Glutamate => UDP-N-acetylmuramoyl-L-alanyl-D-glutamate. ATP + UDP-N-acetylmuramoyl-L-alanine + D-Glutamate <=> ADP + Orthophosphate + UDP-N-acetylmuramoyl-L-alanyl-D-glutamate (R02783, EC 6.3.2.9). Catalysed by UDP-N-acetylmuramoylalanine--D-glutamate ligase: BMNI_I1386.
  N-Acetyl-D-glutamate <=> N-Acetyl-L-glutamate (R13097, EC 5.1.1.25). Catalysed by L-Ala-D/L-Glu epimerase / N-acetyl-D-glutamate racemase: BMNI_I0994.
  L-Glutamate <=> D-Glutamate (R00260, EC 5.1.1.3). Catalysed by glutamate racemase: BMNI_I1162.
  D-Phenylalanine => Phenylpyruvate. D-Phenylalanine + H2O + Quinone <=> Phenylpyruvate + Ammonia + Hydroquinone (R01374, EC 1.4.5.1). Catalysed by D-amino-acid dehydrogenase: BMNI_I1716, BMNI_II0860.
  D-Phenylalanine <=> Phenylpyruvate. D-Phenylalanine + 2-Oxoglutarate <=> Phenylpyruvate + D-Glutamate (R01582, EC 2.6.1.21). Catalysed by D-alanine transaminase: BMNI_II0873.
  LL-2,6-Diaminoheptanedioate <=> meso-2,6-Diaminoheptanedioate (R02735, EC 5.1.1.7). Catalysed by diaminopimelate epimerase: BMNI_I1836.
  meso-2,6-Diaminoheptanedioate => L-Lysine. meso-2,6-Diaminoheptanedioate <=> L-Lysine + CO2 (R00451, EC 4.1.1.20). Catalysed by diaminopimelate decarboxylase: BMNI_I1887.
  D-Lysine => 6-Amino-2-oxohexanoate. D-Lysine + 2-Oxo acid <=> 6-Amino-2-oxohexanoate + D-Amino acid (R02851, EC 2.6.1.21). Catalysed by D-alanine transaminase: BMNI_II0873.
